Path2Models BMID000000141492: Biosynthesis of unsaturated fatty acids
Organism: Anaeromyxobacter sp. (strain K)
12 reactions and 16 genes.
The model assigns no subsystems; reactions are grouped by the KEGG pathway of their KEGG reaction, so a group may be only a fragment of its pathway. Arrows are two-way because the pipeline did not curate directions.

1. R07765, EC 1.3.1.93
   H(+) + NADH(2-) + (2E)-Octadecenoyl-[acp] ⇌ Octadecanoyl-[acyl-carrier protein] + NAD(+)  (intracellular)
   Genes: AnaeK_3564
   KEGG R07765

2. Acyl-[acyl-carrier-protein],hydrogen-donor:oxygen oxidoreductase, EC 1.14.19.2
   Oleoyl-[acyl-carrier protein] + 2 H2O + an oxidized electron acceptor ⇌ Octadecanoyl-[acyl-carrier protein] + AH2 + dioxygen  (intracellular)
   Genes: AnaeK_2131
   KEGG R03370

3. Linoleoyl-CoA, hydrogen-donor:oxygen oxidoreductase, EC 1.14.19.3
   2 H2O + gamma-linolenoyl-CoA(4-) + an oxidized electron acceptor ⇌ AH2 + dioxygen + linoleoyl-CoA(4-)  (intracellular)
   Genes: MetaCyc_GHB0_376_MONOMER or MetaCyc_GHB0_1087_MONOMER
   KEGG R03814

4. steroyl-CoA,hydrogen-donor:oxygen oxidoreductase, EC 1.14.19.1
   2 H(+) + 2 ferrocytochrome b5 + stearoyl-CoA(4-) + dioxygen ⇌ 2 ferricytochrome b5 + 2 H2O + oleoyl-CoA(4-)  (intracellular)
   Genes: AnaeK_2131 or MetaCyc_GHB0_2155_MONOMER
   KEGG R02222

5. R07764, EC 4.2.1.134
   H2O + (2E)-Octadecenoyl-[acp] ⇌ 3-Hydroxyoctadecanoyl-[acp]  (intracellular)
   Genes: AnaeK_1143
   KEGG R07764

6. R07763, EC 1.1.1.100
   H(+) + 3-Oxostearoyl-[acp] + NADPH ⇌ 3-Hydroxyoctadecanoyl-[acp] + NADP(+)  (intracellular)
   Genes: AnaeK_2649 or AnaeK_2840 or AnaeK_2852 or AnaeK_3245
   KEGG R07763

7. R07759, EC 1.1.1.-, 1.1.1.211, 1.1.1.330
   H(+) + 3-oxooctadecanoyl-CoA(4-) + NADPH ⇌ 3-hydroxyoctadecanoyl-CoA(4-) + NADP(+)  (intracellular)
   Genes: AnaeK_2649 or AnaeK_2840 or AnaeK_2852 or AnaeK_3245
   KEGG R07759

8. R07760, EC 4.2.1.-, 4.2.1.134, 4.2.1.17, 4.2.1.74
   H2O + trans-2-octadecenoyl-CoA(4-) ⇌ 3-hydroxyoctadecanoyl-CoA(4-)  (intracellular)
   KEGG R07760

9. R07762, EC 2.3.1.179, 2.3.1.199, 2.3.1.41
   CO(2) + 3-Oxostearoyl-[acp] + holo-[acyl-carrier protein] ⇌ carboxyacetyl-[acyl-carrier protein] + palmitoyl-[acyl-carrier protein]  (intracellular)
   Genes: AnaeK_2838
   KEGG R07762

10. R07951, EC 4.2.1.-
   H2O + (2E,6Z,9Z,12Z,15Z,18Z)-Tetracosahexa-2,6,9,12,15,18-enoyl-CoA ⇌ (6Z,9Z,12Z,15Z,18Z)-3-Hydroxytetracosapenta-6,9,12,15,18-enoyl-CoA  (intracellular)
   Genes: AnaeK_0436
   KEGG R07951

11. R07935, EC 4.2.1.-, 4.2.1.74
   H2O + (2E,6Z,9Z,12Z,15Z,18Z,21Z)-Tetracosahepta-2,6,9,12,15,18,21-enoyl- CoA ⇌ (6Z,9Z,12Z,15Z,18Z,21Z)-3-Hydroxytetracosahexa-6,9,12,15,18,21- enoyl-CoA  (intracellular)
   Genes: AnaeK_0436
   KEGG R07935

12. Palmitoyl-CoA hydrolase, EC 3.1.2.2, 3.1.2.22
   H2O + palmitoyl-CoA ⇌ H(+) + palmitate + CoA  (intracellular)
   Genes: AnaeK_0984 or AnaeK_1224 or AnaeK_1505 or AnaeK_1524
   KEGG R01274

Genes: AnaeK_3564, AnaeK_1143, AnaeK_2838, AnaeK_2649, AnaeK_2840, AnaeK_2852, AnaeK_3245, AnaeK_0436, AnaeK_2131, MetaCyc_GHB0_2155_MONOMER, AnaeK_0984, AnaeK_1224, AnaeK_1505, AnaeK_1524, MetaCyc_GHB0_376_MONOMER, MetaCyc_GHB0_1087_MONOMER